Propanoate metabolism in an organism or community that the file does not name
Subsystem of iCEL1314 (WalhoutLab/eFPA), a genome-scale metabolic model of an organism or community that the file does not name. It holds 16 reactions and 16 genes.

1. RC01000, EC 1.1.1.27
   NAD+ + 2-Hydroxybutyrate ⇌ H+ + NADH + 2-Oxobutanoate  (cytosol)
   Genes: ldh-1

2. RC00233, EC 4.1.1.9
   H+ + Malonyl-CoA → CO2 + Acetyl-CoA  (cytosol)
   Genes: mlcd-1

3. RM00908, EC 2.6.1.19
   2-Oxoglutarate + beta-Alanine ⇌ L-Glutamate + Malonate semialdehyde  (mitochondrion)
   Genes: gta-1

4. RM00705, EC 1.2.1.18, 1.2.1.27
   CoA + NAD+ + Malonate semialdehyde → Acetyl-CoA + CO2 + NADH  (mitochondrion)
   Genes: alh-8

5. RM00706, EC 1.2.1.18
   CoA + NADP+ + Malonate semialdehyde → Acetyl-CoA + CO2 + NADPH  (mitochondrion)
   Genes: alh-8

6. RM01608, EC 1.1.1.59
   NAD+ + 3-Hydroxypropanoate ⇌ NADH + H+ + Malonate semialdehyde  (mitochondrion)
   Genes: hphd-1

7. RMC0133, EC 1.2.4.4, 1.8.1.4, 2.3.1.168
   CoA + NAD+ + 2-Oxobutanoate → CO2 + NADH + Propanoyl-CoA  (mitochondrion)
   Genes: ((bckd-1A or Y43F4A.4) and bckd-1B) and dld-1 and dbt-1

8. RM04432, EC 1.3.8.1
   Electron transfer flavoprotein oxidized + Propanoyl-CoA ⇌ Electron transfer flavoprotein reduced + Propenoyl-CoA  (mitochondrion)
   Genes: acdh-1

9. RM03045, EC 4.2.1.17
   H2O + Propenoyl-CoA ⇌ 3-Hydroxypropionyl-CoA  (mitochondrion)
   Genes: ech-6

10. RM03158, EC 3.1.2.4
   H2O + 3-Hydroxypropionyl-CoA → CoA + H+ + 3-Hydroxypropanoate  (mitochondrion)
   Genes: hach-1

11. RM00383, EC 3.1.2.18
   H2O + Propanoyl-CoA → CoA + H+ + Propionate (n-C3:0)  (mitochondrion)
   Genes: unknown gene

12. RMC0154, EC 2.3.1.7
   CoA + Propionyl-carnitine → Propanoyl-CoA + L-Carnitine  (mitochondrion)
   Genes: cpt-2

13. RM05373, EC 4.1.1.9
   H+ + (S)-Methylmalonyl-CoA → CO2 + Propanoyl-CoA  (mitochondrion)
   Genes: mlcd-1

14. RCC0022, EC 6.2.1.1
   ATP + CoA + Propionate (n-C3:0) → AMP + Diphosphate + Propanoyl-CoA  (cytosol)
   Genes: acs-19

15. RCC0153, EC 2.3.1.7
   L-Carnitine + Propanoyl-CoA → CoA + Propionyl-carnitine  (cytosol)
   Genes: B0395.3

16. RC00383, EC 3.1.2.18
   H2O + Propanoyl-CoA → H+ + CoA + Propionate (n-C3:0)  (cytosol)
   Genes: unknown gene